Inositol phosphate metabolism - Staphylococcus schleiferi 1360-13
KEGG pathway ssch00562
Organism: Staphylococcus schleiferi 1360-13 (Prokaryotes > Bacteria > Bacilli > Staphylococcus)
The steps and any description are KEGG's general ones. This genome's genes are matched to them by orthology.
Class: Metabolism > Carbohydrate metabolism

[Reactions]
  1D-myo-Inositol 3-phosphate => myo-Inositol. 1D-myo-Inositol 3-phosphate + H2O <=> myo-Inositol + Orthophosphate (R01187, EC 3.1.3.25). Catalysed by myo-inositol-1(or 4)-monophosphatase: LH95_08175, LH95_02660.
  1-Phosphatidyl-D-myo-inositol => Inositol 1-phosphate. 1-Phosphatidyl-D-myo-inositol + H2O <=> Inositol 1-phosphate + 1,2-Diacyl-sn-glycerol (R03332, EC 3.1.4.3). Catalysed by phospholipase C: LH95_11415.
  Inositol 1-phosphate => myo-Inositol. Inositol 1-phosphate + H2O <=> myo-Inositol + Orthophosphate (R01185, EC 3.1.3.25). Catalysed by myo-inositol-1(or 4)-monophosphatase: LH95_08175, LH95_02660.
  Glycerone phosphate => D-Glyceraldehyde 3-phosphate. D-Glyceraldehyde 3-phosphate <=> Glycerone phosphate (R01015, EC 5.3.1.1). Catalysed by triosephosphate isomerase (TIM): tpiA (LH95_09365).
  myo-Inositol 4-phosphate => myo-Inositol. myo-Inositol 4-phosphate + H2O <=> myo-Inositol + Orthophosphate (R01186, EC 3.1.3.25). Catalysed by myo-inositol-1(or 4)-monophosphatase: LH95_08175, LH95_02660.
